Reactions with no subsystem in Clostridium sp. CAG:269 (part 2 of 2)
Subsystem of 1262788.0 (lanl/friendlyNets), a genome-scale metabolic model of Clostridium sp. CAG:269. It holds 222 reactions and 141 genes.

109. FACOAL150(anteiso) (rxn05248_c0), EC 6.2.1.3
   fa4 + ATP + CoA → fa4coa + PPi + AMP  (cytosol)
   Genes: CDE54401.1 or CDE54060.1 or CDE54633.1

110. anteisopentadecanoyl-1-acylglycerol-3-phosphate O-acyltransferase (rxn10218_c0), EC 2.3.1.51
   1-anteisopentadecanoyl-sn-glycerol 3-phosphate + fa4coa → CoA + H+ + 1,2-dianteisopentadecanoyl-sn-glycerol 3-phosphate  (cytosol)
   Genes: CDE56392.1

111. anteisopentadecanoyl-phosphatidate cytidylyltransferase (rxn10224_c0), EC 2.7.7.41
   1,2-dianteisopentadecanoyl-sn-glycerol 3-phosphate + CTP → PPi + H+ + CDP-1,2-dianteisopentadecanoylglycerol  (cytosol)
   Genes: CDE55697.1

112. anteisopentadecanoyl-Diacylglycerol kinase (rxn10257_c0), EC 2.7.1.107
   1,2-Dianteisopentadecanoyl-sn-glycerol + ATP ⇌ ADP + 1,2-dianteisopentadecanoyl-sn-glycerol 3-phosphate  (cytosol)
   Genes: CDE55592.1

113. lactate oxidation (rxn08792_c0), EC 1.1.2.3
   L-Lactate + Ubiquinone-8 → Ubiquinol-8 + Pyruvate  (cytosol)
   Genes: CDE56454.1

114. UTP:pyruvate 2-O-phosphotransferase (rxn00460_c0), EC 2.7.1.40
   UTP + Pyruvate → UDP + Phosphoenolpyruvate + H+  (cytosol)
   Genes: CDE54392.1

115. pyruvate ferredoxin oxidoreductase (rxn05938_c0), EC 1.2.7.1
   Reducedferredoxin + CO2 + Acetyl-CoA + H+ ⇌ Oxidizedferredoxin + CoA + Pyruvate  (cytosol)
   Genes: CDE55016.1 or CDE55014.1 or CDE55018.1 or CDE55012.1

116. CTP:pyruvate 2-O-phosphotransferase (rxn00411_c0), EC 2.7.1.40
   Pyruvate + CTP → Phosphoenolpyruvate + H+ + CDP  (cytosol)
   Genes: CDE54392.1

117. pyruvate carboxylase (rxn11274_c0)
   H2O + ATP + CO2 + Pyruvate → Oxaloacetate + ADP + Phosphate + 2 H+  (cytosol)

118. isopentadecanoyl-Diacylglycerol kinase (rxn10256_c0), EC 2.7.1.107
   1,2-Diisopentadecanoyl-sn-glycerol + ATP ⇌ 1,2-diisopentadecanoyl-sn-glycerol 3-phosphate + ADP  (cytosol)
   Genes: CDE55592.1

119. isopentadecanoyl-phosphatidate cytidylyltransferase (rxn10223_c0), EC 2.7.7.41
   CTP + 1,2-diisopentadecanoyl-sn-glycerol 3-phosphate → PPi + H+ + CDP-1,2-diisopentadecanoylglycerol  (cytosol)
   Genes: CDE55697.1

120. anteisopentadecanoyl-lipoteichoic acid synthesis (n=24), linked, N-acetylglucosamine substituted (rxn10314_c0), EC 2.7.8.-
   Anteisopentadecanoyllipoteichoic acid (n=24), linked, unsubstituted + 24 UDP-N-acetylglucosamine ⇌ Anteisopentadecanoyllipoteichoic acid (n=24), linked, N-acetyl-D-glucosamine + 24 UDP  (cytosol)
   Genes: CDE56407.1

121. 8-methyl-trans-dec-2-enoyl-ACP:NAD+ oxidoreductase (A-specific) (rxn05435_c0), EC 1.3.1.0
   8-methyl-trans-dec-2-enoyl-ACP + NADH + H+ → 8-methyl-decanoyl-ACP + NAD  (cytosol)
   Genes: CDE54072.1

122. stearoyl-1-acylglycerol-3-phosphate O-acyltransferase (rxn10213_c0), EC 2.3.1.51
   strcoa + 1-octadecanoyl-sn-glycerol 3-phosphate + H+ → 1,2-dioctadecanoyl-sn-glycerol 3-phosphate + CoA  (cytosol)
   Genes: CDE56392.1

123. CDP-diacylglycerol synthetase (n-C18:0) (rxn08311_c0), EC 2.7.7.41
   CTP + 1,2-dioctadecanoyl-sn-glycerol 3-phosphate → CDP-1,2-dioctadecanoylglycerol + PPi + H+  (cytosol)
   Genes: CDE55697.1

124. Phosphatidylserine syntase (n-C18:0) (rxn09210_c0), EC 2.7.8.8
   L-Serine + CDP-1,2-dioctadecanoylglycerol → CMP + 2 H+ + phosphatidylserine dioctadecanoyl  (cytosol)

125. Phosphatidylserine decarboxylase (n-C18:0) (rxn09202_c0), EC 4.1.1.65
   phosphatidylserine dioctadecanoyl + 2 H+ → CO2 + phosphatidylethanolamine dioctadecanoyl  (cytosol)

126. diacylglycerol kinase (n-C18:1) (rxn08300_c0), EC 2.7.1.107
   1,2-Diacyl-sn-glycerol dioctadec-11-enoyl + ATP ⇌ 1,2-dioctadec-11-enoyl-sn-glycerol 3-phosphate + ADP  (cytosol)
   Genes: CDE55592.1

127. CDP-diacylglycerol synthetase (n-C18:1) (rxn08312_c0), EC 2.7.7.41
   CTP + 1,2-dioctadec-11-enoyl-sn-glycerol 3-phosphate → PPi + H+ + CDP-1,2-dioctadec-11-enoylglycerol  (cytosol)
   Genes: CDE55697.1

128. diacylglycerol kinase (n-C16:0) (rxn08297_c0), EC 2.7.1.107
   1,2-Diacyl-sn-glycerol dihexadecanoyl + ATP → 1,2-dihexadecanoyl-sn-glycerol 3-phosphate + ADP  (cytosol)
   Genes: CDE55592.1

129. 14-methyl-trans-pentadec-2-enoyl-ACP:NAD+ oxidoreductase (A-specific) (rxn05450_c0), EC 1.3.1.0
   14-methyl-trans-pentadec-2-enoyl-ACP + NADH + H+ → 14-methyl-pentadecanoyl-ACP + NAD  (cytosol)
   Genes: CDE54072.1

130. 10-methyl-trans-undec-2-enoyl-ACP:NAD+ oxidoreductase (A-specific) (rxn05448_c0), EC 1.3.1.0
   10-methyl-trans-undec-2-enoyl-ACP + NADH + H+ → 10-methyl-undecanoyl-ACP + NAD  (cytosol)
   Genes: CDE54072.1

131. 6-methyl-trans-hept-2-enoyl-ACP:NAD+ oxidoreductase (A-specific) (rxn05446_c0), EC 1.3.1.0
   6-methyl-trans-hept-2-enoyl-ACP + NADH + H+ → 6-methyl-heptanoyl-ACP + NAD  (cytosol)
   Genes: CDE54072.1

132. guanylate kinase (GMP:dATP) (rxn09562_c0)
   GMP + H+ + dATP ⇌ GDP + dADP  (cytosol)
   Genes: CDE55901.1

133. 6-methyl-3-hydroxy-octanoyl-ACP hydro-lyase (rxn05365_c0), EC 4.2.1.0
   6-methyl-3-hydroxy-octanoyl-ACP ⇌ H2O + 6-methyl-trans-oct-2-enoyl-ACP  (cytosol)
   Genes: CDE54068.1

134. 6-methyl-trans-oct-2-enoyl-ACP:NAD+ oxidoreductase (A-specific) (rxn05434_c0), EC 1.3.1.0
   6-methyl-trans-oct-2-enoyl-ACP + NADH + H+ → 6-methyl-octanoyl-ACP + NAD  (cytosol)
   Genes: CDE54072.1

135. RNA transcription (rxn13784_c0)
   → RNA transcription  (cytosol)
   Genes: (CDE55978.1 or CDE55074.1 or CDE55977.1) and CDE56471.1 and CDE55733.1 and CDE54120.1 and (CDE55978.1 or CDE55074.1 or CDE55977.1) and CDE55260.1 and CDE55971.1

136. murein D,D-carboxypeptidase (murein5p4p) (periplasm) (rxn08893_c0), EC 3.4.16.4
   two linked disacharide pentapeptide and tetrapeptide murein units (uncrosslinked, middle of chain) + H2O ⇌ D-Alanine + two linked disacharide tetrapeptide murein units (uncrosslinked, middle of chain)  (cytosol)
   Genes: CDE55192.1 or CDE56106.1 or CDE56361.1 or CDE56311.1 or CDE55610.1 or CDE54667.1

137. UDP-N-acetylmuramoyl-L-alanyl-D-gamma-glutamyl-meso-2,6-diaminopimelate-D-alanine L,D-carboxypeptidase (rxn09359_c0)
   UDP-N-acetylmuramoyl-L-alanyl-D-gamma-glutamyl-meso-2,6-diaminopimelate-D-alanine + H2O ⇌ UDP-N-acetylmuramoyl-L-alanyl-D-gamma-glutamyl-meso-2-6-diaminopimelate + D-Alanine  (cytosol)
   Genes: CDE55398.1

138. murein D,D-carboxypeptidase (murein5px4p) (periplasm) (rxn08890_c0), EC 3.4.16.4
   two disacharide linked murein units, pentapeptide crosslinked tetrapeptide (A2pm->D-ala) (middle of chain) + H2O ⇌ D-Alanine + two disacharide linked murein units, tetrapeptide corsslinked tetrapeptide (A2pm->D-ala) (middle of chain)  (cytosol)
   Genes: CDE55192.1 or CDE56106.1 or CDE56361.1 or CDE56311.1 or CDE55610.1 or CDE54667.1

139. D-alanine-poly(phosphoribitol) ligase (rxn10191_c0), EC 6.1.1.13
   45 ATP + 45 D-Alanine + Prenol-45n teichoic acid → 45 PPi + 45 AMP + 90 H+ + Prenol-45n teichoic acid-alanine substituted  (cytosol)

140. stearoyl-lipoteichoic acid synthesis (n=24), unlinked, D-alanine substituted (rxn10318_c0)
   24 ATP + 24 D-Alanine + Stearoyllipoteichoic acid (n=24), linked, unsubstituted → 24 PPi + 24 AMP + 48 H+ + Stearoyllipoteichoic acid (n=24), linked, D-alanine substituted  (cytosol)

141. murein D,D-endopeptidase (murein4px4p) (periplasm) (rxn08895_c0)
   two disacharide linked murein units, tetrapeptide corsslinked tetrapeptide (A2pm->D-ala) (middle of chain) + H2O ⇌ two linked disacharide tetrapeptide murein units (uncrosslinked, middle of chain)  (cytosol)
   Genes: CDE55192.1 or CDE56106.1 or CDE56361.1 or CDE56311.1 or CDE55610.1 or CDE54667.1

142. 3-hydroxyacyl-[acyl-carrier-protein] dehydratase (n-C18:1) (rxn07980_c0), EC 4.2.1.61
   (R)-3-hydroxy-cis-vacc-11-enoyl-[acyl-carrier protein] ⇌ trans-3-cis-11-vacceoyl-[acyl-carrier protein] + H2O  (cytosol)
   Genes: CDE54068.1

143. aminopeptidase (rxn12643_c0), EC 3.4.13.18
   Ala-Leu + H2O → L-Alanine + L-Leucine  (cytosol)
   Genes: CDE54408.1 or CDE54114.1

144. FACOAL170(anteiso) (rxn05251_c0), EC 6.2.1.3
   fa12 + ATP + CoA → fa12coa + PPi + AMP  (cytosol)
   Genes: CDE54401.1 or CDE54060.1 or CDE54633.1

145. anteisoheptadecanoyl-1-acylglycerol-3-phosphate O-acyltransferase (rxn10215_c0), EC 2.3.1.51
   1-anteisoheptadecanoyl-sn-glycerol 3-phosphate + fa12coa → CoA + H+ + 1,2-dianteisoheptadecanoyl-sn-glycerol 3-phosphate  (cytosol)
   Genes: CDE56392.1

146. Protein biosynthesis (rxn13782_c0)
   → Protein biosynthesis  (cytosol)
   Genes: CDE55469.1 or CDE55690.1 or (CDE55340.1 and CDE54445.1 and CDE55269.1 and CDE54346.1 and CDE55528.1 and CDE55692.1 and CDE54368.1 and CDE54076.1 and CDE54387.1 and CDE55397.1 and CDE55457.1 and CDE54382.1 and CDE54291.1 and CDE53902.1 and CDE54117.1 and CDE54309.1 and CDE55700.1 and CDE54373.1 and CDE54391.1 and CDE54289.1 and CDE54370.1 and CDE54357.1 and CDE54483.1 and CDE54310.1 and CDE54358.1 and CDE55619.1 and CDE55878.1 and CDE55530.1 and CDE54376.1 and CDE54481.1 and CDE56056.1 and CDE55472.1 and CDE55933.1 and CDE54360.1 and CDE54380.1 and CDE54055.1 and CDE54389.1 and CDE55719.1 and CDE54359.1 and CDE55728.1 and CDE55686.1 and CDE54608.1 and CDE54372.1 and CDE55535.1 and CDE56409.1 and CDE54375.1 and CDE55715.1 and CDE55691.1 and CDE54386.1 and CDE54631.1 and CDE54384.1 and CDE54344.1 and CDE54116.1 and CDE55988.1 and CDE55420.1 and CDE54130.1 and CDE54388.1 and CDE54121.1 and CDE54119.1 and CDE54711.1 and CDE56364.1 and CDE55986.1 and CDE55421.1 and CDE54118.1 and CDE54371.1 and CDE54696.1 and CDE54374.1 and CDE54075.1 and CDE54377.1) or CDE55693.1

147. dTDP-6-deoxy-L-mannose:NADP+ 4-oxidoreductase (rxn03269_c0), EC 1.1.1.133
   GDP-L-rhamnose + NADP ⇌ GDP-4-oxo-L-rhamnose + NADPH + H+  (cytosol)
   Genes: CDE55289.1

148. N-Acetyl-D-glucosamine(anhydrous)N-Acetylmuramyl-tripeptide amidase (rxn08073_c0)
   N-Acetyl-D-glucosamine(anhydrous)N-Acetylmuramyl-tripeptide + H2O ⇌ L-alanine-D-glutamate-meso-2,6-diaminoheptanedioate + N-Acetyl-D-glucosamine(anhydrous)N-Acetylmuramic acid  (cytosol)
   Genes: CDE56440.1

149. anhydrous-N-Acetylmuramyl-tripeptide amidase (rxn08123_c0)
   1,6-anhydrous-N-Acetylmuramyl-tripeptide + H2O ⇌ 1,6-anhydrous-N-Acetylmuramate + L-alanine-D-glutamate-meso-2,6-diaminoheptanedioate  (cytosol)
   Genes: CDE56440.1

150. anhydrous-N-Acetylmuramyl-tetrapeptide amidase (rxn08124_c0)
   1,6-anhydrous-N-Acetylmuramyl-tetrapeptide + H2O ⇌ L-alanine-D-glutamate-meso-2,6-diaminoheptanedioate-D-alanine + 1,6-anhydrous-N-Acetylmuramate  (cytosol)
   Genes: CDE56440.1

151. N-Acetyl-D-glucosamine(anhydrous)N-Acetylmuramyl-tetrapeptide amidase (rxn08076_c0)
   N-Acetyl-D-glucosamine(anhydrous)N-Acetylmuramyl-tetrapeptide + H2O ⇌ L-alanine-D-glutamate-meso-2,6-diaminoheptanedioate-D-alanine + N-Acetyl-D-glucosamine(anhydrous)N-Acetylmuramic acid  (cytosol)
   Genes: CDE56440.1

152. isohexadecanoyl-Diacylglycerol kinase (rxn10258_c0), EC 2.7.1.107
   1,2-Diisohexadecanoyl-sn-glycerol + ATP → ADP + 1,2-diisohexadecanoyl-sn-glycerol 3-phosphate  (cytosol)
   Genes: CDE55592.1

153. Lysophospholipase L2 (2-acylglycerophosphoglycerol, n-C14:1) (rxn08847_c0), EC 3.1.1.5
   2-Acyl-sn-glycero-3-phosphoglycerol tetradec-7-enoyl + H2O → H+ + Glycerophosphoglycerol + tetradecenoate  (cytosol)
   Genes: CDE55146.1

154. diacylglycerol kinase (n-C18:0) (rxn08299_c0), EC 2.7.1.107
   1,2-Diacyl-sn-glycerol dioctadecanoyl + ATP → ADP + 1,2-dioctadecanoyl-sn-glycerol 3-phosphate  (cytosol)
   Genes: CDE55592.1

155. 1-octadec-7-enoyl-sn-glycerol 3-phosphate O-acyltransferase (n-C18:1) (rxn08089_c0), EC 2.3.1.51
   Octadecenoyl-ACP + H+ + 1-octadec-11-enoyl-sn-glycerol 3-phosphate → ACP + 1,2-dioctadec-11-enoyl-sn-glycerol 3-phosphate  (cytosol)
   Genes: CDE56392.1

156. 11-methyl-trans-dodec-2-enoyl-ACP:NAD+ oxidoreductase (A-specific) (rxn05442_c0), EC 1.3.1.0
   11-methyl-trans-dodec-2-enoyl-ACP + NADH + H+ → 11-methyl-dodecanoyl-ACP + NAD  (cytosol)
   Genes: CDE54072.1

157. 13-methyl-3-hydroxy-tetra-decanoyl-ACP hydro-lyase (rxn05402_c0), EC 4.2.1.0
   13-methyl-3-hydroxy-tetra-decanoyl-ACP ⇌ H2O + 13-methyl-trans-tetra-dec-2-enoyl-ACP  (cytosol)
   Genes: CDE54068.1

158. 13-methyl-trans-tetra-dec-2-enoyl-ACP:NAD+ oxidoreductase (A-specific) (rxn05443_c0), EC 1.3.1.0
   13-methyl-trans-tetra-dec-2-enoyl-ACP + NADH + H+ → 13-methyl-tetra-decanoyl-ACP + NAD  (cytosol)
   Genes: CDE54072.1

159. isoheptadecanoyl-Diacylglycerol kinase (rxn10253_c0), EC 2.7.1.107
   1,2-Diisoheptadecanoyl-sn-glycerol + ATP ⇌ ADP + 1,2-diisoheptadecanoyl-sn-glycerol 3-phosphate  (cytosol)
   Genes: CDE55592.1

160. isoheptadecanoyl-phosphatidate cytidylyltransferase (rxn10220_c0), EC 2.7.7.41
   CTP + 1,2-diisoheptadecanoyl-sn-glycerol 3-phosphate → PPi + H+ + CDP-1,2-diisoheptadecanoylglycerol  (cytosol)
   Genes: CDE55697.1

161. 3-hydroxyacyl-[acyl-carrier-protein] dehydratase (n-C18:0) (rxn07979_c0), EC 4.2.1.61
   R-3-Hydroxyoctadecanoyl-acyl-carrierprotein- ⇌ trans-octadec-2-enoyl-[acyl-carrier protein] + H2O  (cytosol)
   Genes: CDE54068.1

162. enoyl-[acyl-carrier-protein] reductase (NADH) (n-C18:0) (rxn08396_c0), EC 1.3.1.9
   NADH + H+ + trans-octadec-2-enoyl-[acyl-carrier protein] ⇌ NAD + Octadecanoyl-ACP  (cytosol)
   Genes: CDE54072.1

163. 1-octadecanoyl-sn-glycerol 3-phosphate O-acyltransferase (n-C18:0) (rxn08088_c0), EC 2.3.1.51
   Octadecanoyl-ACP + 2 H+ + 1-octadecanoyl-sn-glycerol 3-phosphate → ACP + 1,2-dioctadecanoyl-sn-glycerol 3-phosphate  (cytosol)
   Genes: CDE56392.1

164. 3-Oxooctodecanoyl-ACP:malonyl-[acyl-carrier-protein] C-acyltransferase (decarboxylating) (rxn05460_c0), EC 2.3.1.0
   hexadecanoyl-acp + Malonyl-acyl-carrierprotein- → CO2 + ACP + 3-Oxooctodecanoyl-ACP  (cytosol)
   Genes: CDE54064.1

165. 3-Hydroxyoctodecanoyl-ACP:NADP+ oxidoreductase (rxn05461_c0), EC 1.1.1.0
   3-Oxooctodecanoyl-ACP + NADPH + H+ ⇌ 3-Hydroxyoctodecanoyl-ACP + NADP  (cytosol)
   Genes: CDE54063.1

166. trans-Octodec-2-enoyl-ACP hydro-lyase (rxn05462_c0), EC 4.2.1.0
   3-Hydroxyoctodecanoyl-ACP ⇌ trans-Octodec-2-enoyl-ACP + H2O  (cytosol)
   Genes: CDE54068.1

167. isopentadecanoyl-lipoteichoic acid synthesis (n=24), linked, N-acetylglucosamine substituted (rxn10313_c0), EC 2.7.8.-
   Isopentadecanoyllipoteichoic acid (n=24), linked, unsubstituted + 24 UDP-N-acetylglucosamine ⇌ Isopentadecanoyllipoteichoic acid (n=24), linked, N-acetyl-D-glucosamine + 24 UDP  (cytosol)
   Genes: CDE56407.1

168. L-Lactate dehydrogenase (menaquinone) (rxn08793_c0), EC 1.1.2.3
   Menaquinone 8 + L-Lactate → Menaquinol 8 + Pyruvate  (cytosol)
   Genes: CDE56454.1

169. 9-methyl-3-hydroxy-decanoyl-ACP hydro-lyase (rxn05394_c0), EC 4.2.1.0
   9-methyl-3-hydroxy-decanoyl-ACP ⇌ 9-methyl-trans-dec-2-enoyl-ACP + H2O  (cytosol)
   Genes: CDE54068.1

170. 9-methyl-trans-dec-2-enoyl-ACP:NAD+ oxidoreductase (A-specific) (rxn05441_c0), EC 1.3.1.0
   NADH + H+ + 9-methyl-trans-dec-2-enoyl-ACP → 9-methyl-decanoyl-ACP + NAD  (cytosol)
   Genes: CDE54072.1

171. Lysophospholipase L2 (2-acylglycerophosphoethanolamine, n-C14:1) (rxn08840_c0), EC 3.1.1.5
   2-Acyl-sn-glycero-3-phosphoethanolamine tetradec-7-enoyl + H2O → H+ + Glycerophosphoethanolamine + tetradecenoate  (cytosol)
   Genes: CDE55146.1

172. 10-methyl-trans-dodec-2-enoyl-ACP:NAD+ oxidoreductase (A-specific) (rxn05436_c0), EC 1.3.1.0
   10-methyl-trans-dodec-2-enoyl-ACP + NADH + H+ → 10-methyl-dodecanoyl-ACP + NAD  (cytosol)
   Genes: CDE54072.1

173. FACOAL140(ISO) (rxn05247_c0), EC 6.2.1.3
   fa1 + ATP + CoA → PPi + AMP + fa1coa  (cytosol)
   Genes: CDE54401.1 or CDE54060.1 or CDE54633.1

174. isotetradecanoyl-1-acylglycerol-3-phosphate O-acyltransferase (rxn10216_c0), EC 2.3.1.51
   fa1coa + 1-isotetradecanoyl-sn-glycerol 3-phosphate → CoA + H+ + 1,2-diisotetradecanoyl-sn-glycerol 3-phosphate  (cytosol)
   Genes: CDE56392.1

175. isotetradecanoyl-phosphatidate cytidylyltransferase (rxn10222_c0), EC 2.7.7.41
   1,2-diisotetradecanoyl-sn-glycerol 3-phosphate + CTP → CDP-1,2-diisotetradecanoylglycerol + PPi + H+  (cytosol)
   Genes: CDE55697.1

176. isotetradecanoyl-Diacylglycerol kinase (rxn10255_c0), EC 2.7.1.107
   1,2-Diisotetradecanoyl-sn-glycerol + ATP ⇌ ADP + 1,2-diisotetradecanoyl-sn-glycerol 3-phosphate  (cytosol)
   Genes: CDE55592.1

177. 4-methyl-trans-pent-2-enoyl-ACP:NAD+ oxidoreductase (A-specific) (rxn05445_c0), EC 1.3.1.0
   4-methyl-trans-pent-2-enoyl-ACP + NADH + H+ → 4-methyl-pentanoyl-ACP + NAD  (cytosol)
   Genes: CDE54072.1

178. 12-methyl-trans-tridec-2-enoyl-ACP:NAD+ oxidoreductase (A-specific) (rxn05449_c0), EC 1.3.1.0
   12-methyl-trans-tridec-2-enoyl-ACP + NADH + H+ → 12-methyl-tridecanoyl-ACP + NAD  (cytosol)
   Genes: CDE54072.1

179. FACOAL170(ISO) (rxn05252_c0), EC 6.2.1.3
   fa11 + ATP + CoA → PPi + AMP + fa11coa  (cytosol)
   Genes: CDE54401.1 or CDE54060.1 or CDE54633.1

180. isoheptadecanoyl-1-acylglycerol-3-phosphate O-acyltransferase (rxn10214_c0), EC 2.3.1.51
   fa11coa + 1-isoheptadecanoyl-sn-glycerol 3-phosphate → 1,2-diisoheptadecanoyl-sn-glycerol 3-phosphate + CoA + H+  (cytosol)
   Genes: CDE56392.1

181. Lysophospholipase L1 (2-acylglycerophosphoethanolamine, n-C18:0) (periplasm) (rxn08808_c0), EC 3.1.1.5
   H2O + H+ + L-2-Lysophosphatidylethanolamine → Glycerophosphoethanolamine + ocdca  (cytosol)
   Genes: CDE55146.1

182. D-glucose-6-phosphate aldose-ketose-isomerase (rxn00558_c0), EC 5.3.1.9
   D-glucose-6-phosphate ⇌ D-fructose-6-phosphate  (cytosol)
   Genes: CDE55414.1

183. 14-methyl-trans-hexa-dec-2-enoyl-ACP:NAD+ oxidoreductase (A-specific) (rxn05438_c0), EC 1.3.1.0
   14-methyl-trans-hexa-dec-2-enoyl-ACP + NADH + H+ → 14-methyl-hexa-decanoyl-ACP + NAD  (cytosol)
   Genes: CDE54072.1

184. FACOAL150(ISO) (rxn05249_c0), EC 6.2.1.3
   fa3 + ATP + CoA → PPi + AMP + fa3coa  (cytosol)
   Genes: CDE54401.1 or CDE54060.1 or CDE54633.1

185. isopentadecanoyl-1-acylglycerol-3-phosphate O-acyltransferase (rxn10217_c0), EC 2.3.1.51
   fa3coa + 1-isopentadecanoyl-sn-glycerol 3-phosphate → CoA + H+ + 1,2-diisopentadecanoyl-sn-glycerol 3-phosphate  (cytosol)
   Genes: CDE56392.1

186. isohexadecanoyl-lipoteichoic acid synthesis (n=24), linked, N-acetylglucosamine substituted (rxn10315_c0), EC 2.7.8.-
   Isohexadecanoyllipoteichoic acid (n=24), linked, unsubstituted + 24 UDP-N-acetylglucosamine ⇌ Isohexadecanoyllipoteichoic acid (n=24), linked, N-acetyl-D-glucosamine + 24 UDP  (cytosol)
   Genes: CDE56407.1

187. Lysophospholipase L2 (2-acylglycerophosphotidate, n-C14:1) (rxn08819_c0), EC 3.1.1.5
   2-tetradec-7-enoyl-sn-glycerol 3-phosphate + H2O → 2 H+ + Glycerol-3-phosphate + tetradecenoate  (cytosol)
   Genes: CDE55146.1

188. murein D,D-endopeptidase (murein4px4px4p) (periplasm) (rxn08898_c0)
   three disacharide linked murein units (tetrapeptide crosslinked tetrapeptide (A2pm->D-ala) & tetrapeptide corsslinked tetrapeptide (A2pm->D-ala)) (middle of chain) + H2O ⇌ three disacharide linked murein units (tetrapeptide crosslinked tetrapeptide (A2pm->D-ala), one uncrosslinked tetrapaptide) (middle of chain)  (cytosol)
   Genes: CDE55192.1 or CDE56106.1 or CDE56361.1 or CDE56311.1 or CDE55610.1 or CDE54667.1

189. myristoyl-1-acylglycerol-3-phosphate O-acyltransferase (rxn10212_c0), EC 2.3.1.51
   Myristoyl-CoA + H+ + 1-tetradecanoyl-sn-glycerol 3-phosphate → CoA + 1,2-ditetradecanoyl-sn-glycerol 3-phosphate  (cytosol)
   Genes: CDE56392.1

190. diacylglycerol kinase (n-C12:0) (rxn08294_c0), EC 2.7.1.107
   1,2-Diacyl-sn-glycerol didodecanoyl + ATP → ADP + 1,2-didodecanoyl-sn-glycerol 3-phosphate  (cytosol)
   Genes: CDE55592.1

191. 4-methyl-trans-hex-2-enoyl-ACP:NAD+ oxidoreductase (A-specific) (rxn05433_c0), EC 1.3.1.0
   4-methyl-trans-hex-2-enoyl-ACP + NADH + H+ → 4-methyl-hexanoyl-ACP + NAD  (cytosol)
   Genes: CDE54072.1

192. 8-methyl-trans-non-2-enoyl-ACP:NAD+ oxidoreductase (A-specific) (rxn05447_c0), EC 1.3.1.0
   8-methyl-trans-non-2-enoyl-ACP + NADH + H+ → 8-methyl-nonanoyl-ACP + NAD  (cytosol)
   Genes: CDE54072.1

193. 1,4-alpha-glucan-branching enzyme (rxn05740_c0)
   Glycogen + Phosphate ⇌ glycogen(n-1) + Glucose-1-phosphate  (cytosol)
   Genes: CDE54455.1

194. Maltodextrin phosphorylase (maltopentaose) (rxn08941_c0)
   Maltopentaose + Phosphate ⇌ Glucose-1-phosphate + Maltotetraose  (cytosol)
   Genes: CDE54455.1

195. Maltodextrin phosphorylase (maltohexaose) (rxn08942_c0)
   Phosphate + Maltohexaose ⇌ Glucose-1-phosphate + Maltopentaose  (cytosol)
   Genes: CDE54455.1

196. adenylate kinase (Inorganic triphosphate) (rxn10052_c0)
   AMP + Triphosphate ⇌ ADP + PPi  (cytosol)
   Genes: CDE54113.1

197. 3-hydroxyacyl-[acyl-carrier-protein] dehydratase (n-C14:1) (rxn07977_c0), EC 4.2.1.61
   (R)-3-hydroxy-cis-myristol-7-eoyl-[acyl-carrier protein] ⇌ trans-3-cis-7-myristoleoyl-[acyl-carrier protein] + H2O  (cytosol)
   Genes: CDE54068.1

198. myristoyl-lipoteichoic acid synthesis (n=24), linked, N-acetylglucosamine substituted (rxn10308_c0), EC 2.7.8.-
   Myristoyllipoteichoic acid (n=24), linked, unsubstituted + 24 UDP-N-acetylglucosamine ⇌ Myristoyllipoteichoic acid (n=24), linked, N-acetyl-D-glucosamine + 24 UDP  (cytosol)
   Genes: CDE56407.1

199. isotetradecanoyl-lipoteichoic acid synthesis (n=24), linked, N-acetylglucosamine substituted (rxn10312_c0), EC 2.7.8.-
   Isotetradecanoyllipoteichoic acid (n=24), linked, unsubstituted + 24 UDP-N-acetylglucosamine ⇌ Isotetradecanoyllipoteichoic acid (n=24), linked, N-acetyl-D-glucosamine + 24 UDP  (cytosol)
   Genes: CDE56407.1

200. 5-methyl-trans-hex-2-enoyl-ACP:NAD+ oxidoreductase (A-specific) (rxn05439_c0), EC 1.3.1.0
   5-methyl-trans-hex-2-enoyl-ACP + NADH + H+ → 5-methyl-hexanoyl-ACP + NAD  (cytosol)
   Genes: CDE54072.1

201. diacylglycerol kinase (n-C14:0) (rxn08295_c0), EC 2.7.1.107
   1,2-Diacyl-sn-glycerol ditetradecanoyl + ATP → ADP + 1,2-ditetradecanoyl-sn-glycerol 3-phosphate  (cytosol)
   Genes: CDE55592.1

202. Amylomaltase (maltohexaose) (rxn08129_c0), EC 2.4.1.25
   Maltose + Maltohexaose ⇌ Maltoheptaose + D-Glucose  (cytosol)
   Genes: CDE56262.1

203. diacylglycerol kinase (n-C16:1) (rxn08298_c0), EC 2.7.1.107
   1,2-Diacyl-sn-glycerol dihexadec-9-enoyl + ATP → ADP + 1,2-dihexadec-9-enoyl-sn-glycerol 3-phosphate  (cytosol)
   Genes: CDE55592.1

204. rxn04132 (rxn04132_c0)
   5-Hydroxyisourate + H2O → CO2 + H+ + (R)-Allantoin  (cytosol)

205. rxn04133 (rxn04133_c0)
   H2O + 5-Hydroxyisourate → Allantoin + CO2 + H+  (cytosol)

206. RXN-13329 (rxn23589_c0)
   Glyoxalate + NH3 → Iminoglycine + H2O  (cytosol)

207. rxn12008 (rxn12008_c0), EC 2.5.1.-
   all-trans-Heptaprenyl diphosphate + Isopentenyldiphosphate → Farnesylfarnesylgeraniol + PPi + H+  (cytosol)

208. O-Succinylbenzoyl-CoA 1,4-dihydroxy-2-naphthoate-lyase (rxn02898_c0), EC 4.1.3.36
   Succinylbenzoyl-CoA → CoA + 1-4-Dihydroxy-2-naphthoate  (cytosol)

209. TECA4S (rxn10197_c0)
   30 UDP-N-acetyl-D-galactosamine + H2O + 30 UDP-glucose → 30 UDP + 30 H+ + 30 UMP + tcam  (cytosol)

210. stearoyl-UDP-glucosyltransferase (monoglucosyl) (rxn10282_c0)
   UDP-glucose + 1,2-Diacyl-sn-glycerol dioctadecanoyl → Monoglucosyl-1,2 distearoylglycerol + UDP  (cytosol)

211. stearoyl-UDP-glucosyltransferase (diglucosyl) (rxn10273_c0)
   UDP-glucose + Monoglucosyl-1,2 distearoylglycerol → UDP + Diglucosyl-1,2 distearoylglycerol  (cytosol)

212. stearoyl-lipoteichoic acid synthesis (n=24), linked, unsubstituted (rxn10291_c0), EC 2.7.8.12
   24 CDPglycerol + Diglucosyl-1,2 distearoylglycerol → 24 CMP + 24 H+ + Stearoyllipoteichoic acid (n=24), linked, unsubstituted  (cytosol)

213. stearoyl-lipoteichoic acid synthesis (n=24), linked, N-acetylglucosamine substituted (rxn10309_c0), EC 2.7.8.-
   Stearoyllipoteichoic acid (n=24), linked, unsubstituted + 24 UDP-N-acetylglucosamine ⇌ Stearoyllipoteichoic acid (n=24), linked, N-acetyl-D-glucosamine + 24 UDP  (cytosol)
   Genes: CDE56407.1

214. stearoyl-lipoteichoic acid synthesis (n=24), linked, glucose substituted (rxn10300_c0), EC 2.4.1.52
   24 UDP-glucose + Stearoyllipoteichoic acid (n=24), linked, unsubstituted → 24 UDP + Stearoyllipoteichoic acid (n=24), linked, glucose substituted  (cytosol)

215. Adenosine 3',5'-bisphosphate 3'-phosphohydrolase (rxn00137_c0), EC 3.1.3.7
   H2O + Adenosine 3-5-bisphosphate → Phosphate + AMP  (cytosol)

216. CDP-glycerol:poly(glycerophosphate) glycerophosphotransferase (rxn10192_c0), EC 2.7.8.12
   45 CDPglycerol + N-Acetyl-beta-D-mannosaminyl-1,4-N-acetyl-D- glucosaminyldiphosphoundecaprenol → 45 CMP + 45 H+ + Prenol-45n teichoic acid  (cytosol)

217. Poly(glycerol-phosphate) alpha-glucosyltransferase (rxn10193_c0), EC 2.4.1.52
   45 UDP-glucose + Prenol-45n teichoic acid → 45 UDP + Prenol-45n teichoic acid-glucose substituted  (cytosol)

218. 3-oxoacyl-[acyl-carrier-protein] reductase (rxn12942_c0)
   NADPH + H+ + 3-oxododecanoyl-acp → NADP + 3-hydroxydodecanoyl-acp  (cytosol)

219. 3-hydroxyacyl-[acyl-carrier-protein] dehydrase (rxn12932_c0)
   3-hydroxydodecanoyl-acp → H2O + (2E)-Dodecenoyl-[acp]  (cytosol)

220. RXN-7678 (rxn30917_c0)
   Chlorophyll b + NADP → 7(1)-Hydroxychlorophyll a + NADPH + O2  (cytosol)

221. biotin-carboxyl-carrier-protein:carbon-dioxide ligase (ADP-forming) (rxn06672_c0), EC 6.3.4.14
   H2CO3 + Holo-[carboxylase] + ATP → Carboxybiotin-carboxyl-carrier protein + ADP + Phosphate + H+  (cytosol)
   Genes: CDE54066.1 and CDE54069.1

222. Acetyl-CoA:carbon-dioxide ligase (ADP-forming) (rxn06673_c0), EC 6.4.1.2
   Acetyl-CoA + Carboxybiotin-carboxyl-carrier protein → Malonyl-CoA + Holo-[carboxylase]  (cytosol)
   Genes: CDE54071.1 and CDE54070.1